Glycerophospholipid metabolism in Ligilactobacillus agilis
Subsystem of Lactobacillus agilis strain UMNLA1 (Tjmoutinho/Lactobacillus), a genome-scale metabolic model of Ligilactobacillus agilis. It holds 9 reactions and 10 genes.
The model file names no subsystems; reactions are grouped by the subsystem or pathway that their identifiers have in BiGG, VMH, KEGG or MetaCyc, so a group may be only a fragment of its pathway.

1. ethanolamine ammonia-lyase (acetaldehyde-forming), EC 4.3.1.7
   Aminoethanol => NH3 + Acetaldehyde  (cytosol)
   Genes: 1601_._19_._peg_._727

2. sn-Glycerol-3-phosphate:oxygen 2-oxidoreductase, EC 1.1.3.21
   O2 + Glycerol-3-phosphate => H2O2 + Glycerone-phosphate  (cytosol)
   Genes: 1601_._19_._peg_._2

3. sn-Glycerol-3-phosphate:NADP+ 2-oxidoreductase, EC 1.1.1.94
   NADP + Glycerol-3-phosphate <=> NADPH + H+ + Glycerone-phosphate  (cytosol)
   Genes: 1601_._19_._peg_._1158 or 1601_._19_._peg_._1158

4. sn-Glycerol-3-phosphate:NAD+ 2-oxidoreductase, EC 1.1.1.8, 1.1.1.94
   NAD + Glycerol-3-phosphate <=> NADH + H+ + Glycerone-phosphate  (cytosol)
   Genes: 1601_._19_._peg_._1158 or 1601_._19_._peg_._1158

5. Acyl-CoA:glycerone-phosphate O-acyltransferase, EC 2.3.1.42
   Glycerone-phosphate + Acyl-CoA <=> CoA + Acylglycerone phosphate  (cytosol)
   Genes: 1601_._19_._peg_._1537 or 1601_._19_._peg_._1703

6. sn-Glycerol-3-phosphate:(acceptor) 2-oxidoreductase, EC 1.1.5.3, 1.1.99.5
   FAD + H+ + Glycerol-3-phosphate <=> Glycerone-phosphate + FADH2  (cytosol)
   Genes: 1601_._19_._peg_._2046

7. CTP:ethanolamine-phosphate cytidylyltransferase, EC 2.7.7.14
   CTP + Phosphoethanolamine <=> PPi + CDPethanolamine  (cytosol)
   Genes: 1601_._19_._peg_._1313

8. ATP:choline phosphotransferase, EC 2.7.1.32
   ATP + Choline <=> ADP + H+ + Phosphocholine  (cytosol)
   Genes: 1601_._19_._peg_._782

9. CTP:sn-glycerol-3-phosphate cytidylyltransferase, EC 2.7.7.39
   CTP + Glycerol-3-phosphate <=> PPi + CDPglycerol  (cytosol)
   Genes: 1601_._19_._peg_._105 or 1601_._19_._peg_._1159